Membrane Lipid Metabolism in an organism or community that the file does not name
Subsystem of SRR9220193.asm1 (Gibbons-Lab/2021_microbiome_course_data), a genome-scale metabolic model of an organism or community that the file does not name. It holds 14 reactions and 11 genes.
The model file names no subsystems; reactions are grouped by the subsystem or pathway that their identifiers have in BiGG, VMH, KEGG or MetaCyc, so a group may be only a fragment of its pathway.

1. Acetyl-CoA acyltransferase (hexadecanoyl-CoA), (r)
   3-Oxooctadecanoyl-CoA + CoA <=> Acetyl-CoA + Palmitoyl-CoA (n-C16:0CoA)  (cytosol)
   Genes: k141_49_120
   Rhea 35279, 35280; MetaNetX MNXR95204

2. Acetyl-CoA C-acetyltransferase, EC 2.3.1.9
   2 Acetyl-CoA <=> Acetoacetyl-CoA + CoA  (cytosol)
   Genes: k141_49_120
   Rhea 21036, 21037; KEGG R00238; MetaNetX MNXR95194

3. Acetyl-CoA C-acyltransferase (butanoyl-CoA) (r), EC 2.3.1.16, 2.3.1.9
   Acetyl-CoA + Butanoyl-CoA <=> 3-Oxohexanoyl-CoA + CoA  (cytosol)
   Genes: k141_49_120
   Rhea 31111, 31112; KEGG R01177; MetaNetX MNXR95196

4. Acetyl-CoA C-acyltransferase (hexanoyl-CoA) (r), EC 2.3.1.9
   Acetyl-CoA + Hexanoyl-CoA (n-C6:0CoA) <=> 3-Oxooctanoyl-CoA + CoA  (cytosol)
   Genes: k141_49_120
   MetaNetX MNXR95197

5. Acetyl-CoA C-acyltransferase (octanoyl-CoA) (r), EC 2.3.1.16, 2.3.1.9
   Acetyl-CoA + Octanoyl-CoA (n-C8:0CoA) <=> 3-Oxodecanoyl-CoA + CoA  (cytosol)
   Genes: k141_49_120
   Rhea 31087, 31088; KEGG R03778; MetaNetX MNXR95198

6. Acetyl-CoA C-acyltransferase (decanoyl-CoA) (r), EC 2.3.1.9
   Acetyl-CoA + Decanoyl-CoA (n-C10:0CoA) <=> 3-Oxododecanoyl-CoA + CoA  (cytosol)
   Genes: k141_49_120
   MetaNetX MNXR95199

7. Acetyl-CoA C-acyltransferase (dodecanoyl-CoA) (r), EC 2.3.1.16, 2.3.1.9
   Acetyl-CoA + Dodecanoyl-CoA (n-C12:0CoA) <=> 3-Oxotetradecanoyl-CoA + CoA  (cytosol)
   Genes: k141_49_120
   Rhea 31091, 31092; KEGG R03858; MetaNetX MNXR95201

8. Acetyl-CoA C-acyltransferase (tetradecanoyl-CoA) (r), EC 2.3.1.155, 2.3.1.16, 2.3.1.9
   Acetyl-CoA + Tetradecanoyl-CoA (n-C14:0CoA) <=> 3-Oxohexadecanoyl-CoA + CoA  (cytosol)
   Genes: k141_49_120
   Rhea 18161, 18162; KEGG R03991; MetaNetX MNXR95203

9. Acetyl-CoA carboxylase, EC 6.4.1.2
   Acetyl-CoA + ATP + Bicarbonate => ADP + H+ + Malonyl CoA + Phosphate  (cytosol)
   Genes: k141_131_39 or k141_67_34 or k141_90_10 or (k141_131_37 and k141_131_39) or (k141_131_37 and k141_67_34) or (k141_131_38 and k141_131_39) or (k141_131_38 and k141_67_34) or (k141_131_39 and k141_131_41) or (k141_131_39 and k141_67_34) or (k141_131_41 and k141_67_34) or (k141_131_37 and k141_131_38 and k141_131_39 and k141_131_41) or (k141_131_37 and k141_131_38 and k141_131_39 and k141_131_41 and k141_90_10)
   Rhea 11308, 11309; KEGG R00742; MetaNetX MNXR95219

10. Malonyl-CoA-ACP transacylase, EC 2.3.1.-, 2.3.1.0, 2.3.1.39, 2.3.1.85, 2.3.1.86
   Acyl carrier protein + Malonyl CoA <=> CoA + Malonyl-[acyl-carrier protein]  (cytosol)
   Genes: k141_131_44 or k141_162_33 or k141_49_130 or (k141_131_44 and k141_182_40) or (k141_162_33 and k141_182_40)
   KEGG R01626; MetaNetX MNXR101421

11. Acetyl-CoA C-acyltransferase (3-oxovaleryl-CoA)
   Acetyl-CoA + Propanoyl-CoA <=> 3-Ocopentanoyl-CoA + CoA  (cytosol)
   Genes: k141_49_120
   MetaNetX MNXR105195

12. 3-hydroxyacyl-CoA dehydrogenase (3-hydroxyacyl-CoA dehydrogenase (3-oxovaleryl-CoA))
   3-Ocopentanoyl-CoA + H+ + NADH <=> 3-Hydroxypentoyl-CoA + NAD+  (cytosol)
   MetaNetX MNXR100745

13. 3-hydroxyacyl-CoA dehydratase (3-hydroxypentanoyl-CoA)
   3-Hydroxypentoyl-CoA <=> H2O + Pent-2-enoyl-CoA  (cytosol)
   MetaNetX MNXR105198

14. 3-cis-2-trans-enoyl-CoA isomerase, EC 5.3.3.8
   Tetradecenoyl-CoA (n-C14:1CoA) <=> Trans-Tetradec-2-enoyl-CoA  (cytosol)
   MetaNetX MNXR96940

Genes: k141_49_120, k141_131_39, k141_67_34, k141_90_10, k141_131_37, k141_131_38, k141_131_41, k141_131_44, k141_162_33, k141_49_130, k141_182_40